Cardiolipin Biosynthesis CL(22:5(7Z,10Z,13Z,16Z,19Z)/18:2(9Z,12Z)/20:2(11Z,14Z)/18:4(6Z,9Z,12Z,15Z)) (SMP0243507)

Organism: Homo sapiens
Category: Metabolite Pathway / Metabolic

Reactions among these elements:
1. Dihydroxyacetone phosphate + NADH => Glycerol 3-phosphate + NAD; catalyst: Glycerol-3-phosphate dehydrogenase [NAD(+)], cytoplasmic (GPD1)
2. Clupanodonoyl-CoA + Glycerol 3-phosphate => Coenzyme A + LysoPA(22:5(7Z,10Z,13Z,16Z,19Z)/0:0); catalyst: Glycerol-3-phosphate acyltransferase (GPAM)
3. LysoPA(22:5(7Z,10Z,13Z,16Z,19Z)/0:0) + Linoleoyl-CoA => PA(22:5(7Z,10Z,13Z,16Z,19Z)/18:2(9Z,12Z)) + Coenzyme A; catalyst: 1-Acyl-sn-glycerol-3-phosphate acyltransferase epsilon (AGPAT5)
4. Cytidine triphosphate + PA(22:5(7Z,10Z,13Z,16Z,19Z)/18:2(9Z,12Z)) => Pyrophosphate + CDP-DG(22:5(7Z,10Z,13Z,16Z,19Z)/18:2(9Z,12Z)); catalyst: Phosphatidate cytidylyltransferase 2 (CDS2)
5. CDP-DG(22:5(7Z,10Z,13Z,16Z,19Z)/18:2(9Z,12Z)) + Glycerol 3-phosphate => PGP(22:5(7Z,10Z,13Z,16Z,19Z)/18:2(9Z,12Z)) + Cytidine monophosphate; catalyst: CDP-diacylglycerol--glycerol-3-phosphate 3-phosphatidyltransferase, mitochondrial (PGS1)

Proteins:
Glycerol-3-phosphate dehydrogenase [NAD(+)], cytoplasmic (GPD1, P21695); 1-Acyl-sn-glycerol-3-phosphate acyltransferase epsilon (AGPAT5, Q9NUQ2); Phosphatidate cytidylyltransferase 2 (CDS2, O95674); CDP-diacylglycerol--glycerol-3-phosphate 3-phosphatidyltransferase, mitochondrial (PGS1, Q32NB8); Phosphatidylglycerophosphatase and protein-tyrosine phosphatase 1 (PTPMT1, Q8WUK0); Cardiolipin synthase (CRLS1, Q9UJA2); Glycerol-3-phosphate acyltransferase

Genes in the diagram:
GPAM

Metabolites:
CDP-DG(22:5(7Z,10Z,13Z,16Z,19Z)/18:2(9Z,12Z)); Clupanodonoyl-CoA; Coenzyme A; Cytidine monophosphate; Cytidine triphosphate; Dihydroxyacetone phosphate; Glycerol 3-phosphate; Hydrogen Ion; Linoleoyl-CoA; LysoPA(22:5(7Z,10Z,13Z,16Z,19Z)/0:0); NAD; NADH; PA(22:5(7Z,10Z,13Z,16Z,19Z)/18:2(9Z,12Z)); PG(16:0/16:0); PGP(22:5(7Z,10Z,13Z,16Z,19Z)/18:2(9Z,12Z)); Phosphate; Pyrophosphate; Water

Summary:
Cardiolipin (CL) is an important component of the inner mitochondrial membrane where it constitutes about 20% of the total lipid composition. It is essential for the optimal function of numerous enzymes that are involved in mitochondrial energy metabolism (Wikipedia). Cardiolipin biosynthesis occurs mainly in the mitochondria, but there also exists an alternative synthesis route for CDP-diacylglycerol that takes place in the endoplasmic reticulum. This second route may supplement this pathway. All membrane-localized enzymes are coloured dark green in the image. First, dihydroxyacetone phosphate (or glycerone phosphate) from glycolysis is used by the cytosolic enzyme glycerol-3-phosphate dehydrogenase [NAD(+)] to synthesize sn-glycerol 3-phosphate. Second, the mitochondrial outer membrane enzyme glycerol-3-phosphate acyltransferase esterifies an acyl-group to the sn-1 position of sn-glycerol 3-phosphate to form 1-acyl-sn-glycerol 3-phosphate (lysophosphatidic acid or LPA). Third, the enzyme 1-acyl-sn-glycerol-3-phosphate acyltransferase converts LPA into phosphatidic acid (PA or 1,2-diacyl-sn-glycerol 3-phosphate) by esterifying an acyl-group to the sn-2 position of the glycerol backbone. PA is then transferred to the inner mitochondrial membrane to continue cardiolipin synthesis. Fourth, magnesium-dependent phosphatidate cytidylyltransferase catalyzes the conversion of PA into CDP-diacylglycerol. Fifth, CDP-diacylglycerol--glycerol-3-phosphate 3-phosphatidyltransferase synthesizes phosphatidylglycerophosphate (PGP). Sixth, phosphatidylglycerophosphatase and protein-tyrosine phosphatase dephosphorylates PGP to form phosphatidylglycerol (PG). Last, cardiolipin synthase catalyzes the synthesis of cardiolipin by transferring a phosphatidyl group from a second CDP-diacylglycerol to PG. It requires a divalent metal cation cofactor.

References:
PMID 16678169, PMID 21173190, PMID 22409430, PMID 16460752, PMID 24549054, PMID 7772607, PMID 14702039, PMID 17974005